A KEGG organism pathway
Organism: Cutaneotrichosporon cavernicola (Eukaryotes > Fungi > Basidiomycetes > Tremellomycetes) (part 1 of 2)
Genes are placed on KEGG's reference pathway by orthology. The organism may not use every step.

[Reaction sequence 1]
1. beta-D-Glucose 6-phosphate <=> D-Glucono-1,5-lactone 6-phosphate. beta-D-Glucose 6-phosphate + NADP+ <=> D-Glucono-1,5-lactone 6-phosphate + NADPH + H+ (R02736, EC 1.1.1.363, 1.1.1.49). Catalysed by glucose-6-phosphate 1-dehydrogenase: ZWF1 (CcaHIS019_0311780). Alternatively: beta-D-Glucose 6-phosphate + NAD+ <=> D-Glucono-1,5-lactone 6-phosphate + NADH + H+ (R10907, EC 1.1.1.363). Catalysed by glucose-6-phosphate 1-dehydrogenase: ZWF1.
2. D-Glucono-1,5-lactone 6-phosphate <=> 6-Phospho-D-gluconate. D-Glucono-1,5-lactone 6-phosphate + H2O <=> 6-Phospho-D-gluconate (R02035, EC 3.1.1.31). Catalysed by 6-phosphogluconolactonase: SOL1 (CcaHIS019_0111200), SOL1 (CcaHIS019_0504900).
3. 6-Phospho-D-gluconate <=> D-Ribulose 5-phosphate. 6-Phospho-D-gluconate + NADP+ <=> D-Ribulose 5-phosphate + CO2 + NADPH + H+ (R01528, EC 1.1.1.44). Catalysed by 6-phosphogluconate dehydrogenase: GND1 (CcaHIS019_0103950). Alternatively: 6-Phospho-D-gluconate + NAD+ <=> D-Ribulose 5-phosphate + CO2 + NADH + H+ (R10221, EC 1.1.1.343). Catalysed by 6-phosphogluconate dehydrogenase: GND1.
4. D-Ribulose 5-phosphate <=> D-Xylulose 5-phosphate (R01529, EC 5.1.3.1). Catalysed by ribulose-phosphate 3-epimerase: RPE1 (CcaHIS019_0205860).
5. From the product of step 3: D-Ribulose 5-phosphate <=> D-Ribose 5-phosphate. D-Ribose 5-phosphate <=> D-Ribulose 5-phosphate (R01056, EC 5.3.1.6). Catalysed by ribose 5-phosphate isomerase A: RKI1 (CcaHIS019_0506070); ribose 5-phosphate isomerase B: CcaverHIS019_0411780 (CcaHIS019_0411780).
6. D-Ribose 5-phosphate + D-Xylulose 5-phosphate <=> Sedoheptulose 7-phosphate + D-Glyceraldehyde 3-phosphate. Sedoheptulose 7-phosphate + D-Glyceraldehyde 3-phosphate <=> D-Ribose 5-phosphate + D-Xylulose 5-phosphate (R01641, EC 2.2.1.1). Catalysed by transketolase: TKL1 (CcaHIS019_0606610).
7. Sedoheptulose 7-phosphate + D-Glyceraldehyde 3-phosphate <=> D-Erythrose 4-phosphate + D-Fructose 6-phosphate (R08575, EC 2.2.1.2). Catalysed by transaldolase: CcaverHIS019_0106310 (CcaHIS019_0106310).
8. D-Erythrose 4-phosphate + D-Xylulose 5-phosphate <=> D-Fructose 6-phosphate + D-Glyceraldehyde 3-phosphate. D-Fructose 6-phosphate + D-Glyceraldehyde 3-phosphate <=> D-Erythrose 4-phosphate + D-Xylulose 5-phosphate (R01067, EC 2.2.1.1). Catalysed by transketolase: TKL1.
9. D-Fructose 6-phosphate <=> alpha-D-Glucose 6-phosphate. alpha-D-Glucose 6-phosphate <=> D-Fructose 6-phosphate (R13199, EC 5.3.1.9). Catalysed by glucose-6-phosphate isomerase: PGI1 (CcaHIS019_0209490).
10. alpha-D-Glucose 6-phosphate <=> beta-D-Glucose 6-phosphate (R02739, EC 5.1.3.15, 5.3.1.9). Catalysed by glucose-6-phosphate 1-epimerase: YMR099C (CcaHIS019_0103960); glucose-6-phosphate isomerase: PGI1.

[Reaction sequence 2]
1. Formaldehyde <=> Glycerone. D-Xylulose 5-phosphate + Formaldehyde <=> D-Glyceraldehyde 3-phosphate + Glycerone (R01440, EC 2.2.1.3). Catalysed by dihydroxyacetone synthase: CcaverHIS019_0705990 (CcaHIS019_0705990).
2. Glycerone <=> Glycerone phosphate. ATP + Glycerone <=> ADP + Glycerone phosphate (R01011, EC 2.7.1.29). Catalysed by triose/dihydroxyacetone kinase / FAD-AMP lyase (cyclizing): CcaverHIS019_0103320 (CcaHIS019_0103320), CcaverHIS019_0411730 (CcaHIS019_0411730).
3. Glycerone phosphate <=> D-Fructose 1,6-bisphosphate. D-Fructose 1,6-bisphosphate <=> Glycerone phosphate + D-Glyceraldehyde 3-phosphate (R01068, EC 4.1.2.13). Catalysed by fructose-bisphosphate aldolase, class II: CcaverHIS019_0411810 (CcaHIS019_0411810), FBA1 (CcaHIS019_0507300).
4. D-Fructose 1,6-bisphosphate <=> D-Fructose 6-phosphate. D-Fructose 1,6-bisphosphate + H2O <=> D-Fructose 6-phosphate + Orthophosphate (R00762, EC 3.1.3.11). Catalysed by fructose-1,6-bisphosphatase I: FBP1 (CcaHIS019_0100430).

[Reaction sequence 3]
1. Sulfate <=> Adenylyl sulfate. ATP + Sulfate <=> Diphosphate + Adenylyl sulfate (R00529, EC 2.7.7.4). Catalysed by sulfate adenylyltransferase: MET3 (CcaHIS019_0201850).
2. Adenylyl sulfate <=> 3'-Phosphoadenylyl sulfate. ATP + Adenylyl sulfate <=> ADP + 3'-Phosphoadenylyl sulfate (R00509, EC 2.7.1.25). Catalysed by adenylylsulfate kinase: MET14 (CcaHIS019_0701540).
3. 3'-Phosphoadenylyl sulfate <=> Sulfite. Thioredoxin + 3'-Phosphoadenylyl sulfate <=> Thioredoxin disulfide + Sulfite + Adenosine 3',5'-bisphosphate (R02021, EC 1.8.4.8). Catalysed by phosphoadenosine phosphosulfate reductase: MET16 (CcaHIS019_0404680).
4. Sulfite <=> Hydrogen sulfide. Hydrogen sulfide + 3 NADP+ + 3 H2O <=> Sulfite + 3 NADPH + 3 H+ (R00858, EC 1.8.1.2). Catalysed by sulfite reductase (NADPH) flavoprotein alpha-component: MET10 (CcaHIS019_0201080); sulfite reductase (NADPH) hemoprotein beta-component: MET5 (CcaHIS019_0210870).

[Reaction sequence 4 (genes listed for only part of it)]
1. CO2 + D-Ribulose 1,5-bisphosphate <=> 3-Phospho-D-glycerate. Reaction R00024. No gene is listed for this step.
2. 3-Phospho-D-glycerate <=> 3-Phospho-D-glyceroyl phosphate. ATP + 3-Phospho-D-glycerate <=> ADP + 3-Phospho-D-glyceroyl phosphate (R01512, EC 2.7.2.3). Catalysed by phosphoglycerate kinase: PGK1 (CcaHIS019_0310670).
3. 3-Phospho-D-glyceroyl phosphate <=> D-Glyceraldehyde 3-phosphate. D-Glyceraldehyde 3-phosphate + Orthophosphate + NAD+ <=> 3-Phospho-D-glyceroyl phosphate + NADH + H+ (R01061, EC 1.2.1.12). Catalysed by glyceraldehyde 3-phosphate dehydrogenase (phosphorylating): GPD (CcaHIS019_0405620), CcaverHIS019_0411070 (CcaHIS019_0411070).
4. D-Glyceraldehyde 3-phosphate <=> Glycerone phosphate (R01015, EC 5.3.1.1). Catalysed by triosephosphate isomerase (TIM): TPI1 (CcaHIS019_0602670).
5. D-Glyceraldehyde 3-phosphate + Glycerone phosphate <=> D-Fructose 1,6-bisphosphate. Reaction R01068 (CcaverHIS019_0411810, FBA1), as in step 3 of reaction sequence 2.
6. D-Fructose 1,6-bisphosphate <=> D-Fructose 6-phosphate. Reaction R00762 (FBP1), as in step 4 of reaction sequence 2.
7. D-Fructose 6-phosphate + D-Glyceraldehyde 3-phosphate <=> D-Erythrose 4-phosphate + D-Xylulose 5-phosphate. Reaction R01067 (TKL1), as in step 8 of reaction sequence 1.
8. D-Erythrose 4-phosphate + Glycerone phosphate <=> Sedoheptulose 1,7-bisphosphate. Sedoheptulose 1,7-bisphosphate <=> Glycerone phosphate + D-Erythrose 4-phosphate (R01829, EC 4.1.2.13). Catalysed by fructose-bisphosphate aldolase, class II: CcaverHIS019_0411810, FBA1.
9. From the product of step 7: D-Erythrose 4-phosphate + D-Fructose 6-phosphate <=> Sedoheptulose 7-phosphate + D-Glyceraldehyde 3-phosphate. Reaction R08575 (CcaverHIS019_0106310), as in step 7 of reaction sequence 1.
10. From the product of step 8: Sedoheptulose 1,7-bisphosphate <=> Sedoheptulose 7-phosphate. Reaction R01845. No gene is listed for this step.
11. Sedoheptulose 7-phosphate + D-Glyceraldehyde 3-phosphate <=> D-Ribose 5-phosphate + D-Xylulose 5-phosphate. Reaction R01641 (TKL1), as in step 6 of reaction sequence 1.
12. D-Ribose 5-phosphate <=> D-Ribulose 5-phosphate. Reaction R01056 (RKI1, CcaverHIS019_0411780), as in step 5 of reaction sequence 1.
13. From the product of step 11: D-Xylulose 5-phosphate <=> D-Ribulose 5-phosphate. Reaction R01529 (RPE1), as in step 4 of reaction sequence 1.
14. D-Ribulose 5-phosphate <=> D-Ribulose 1,5-bisphosphate. Reaction R01523. No gene is listed for this step.

[Reaction sequence 5 (genes listed for only part of it)]
1. Phosphoenolpyruvate <=> Oxaloacetate. Reaction R00345. No gene is listed for this step.
2. Oxaloacetate <=> L-Aspartate. L-Aspartate + 2-Oxoglutarate <=> Oxaloacetate + L-Glutamate (R00355, EC 2.6.1.1). Catalysed by aspartate aminotransferase, mitochondrial: AAT1 (CcaHIS019_0202900), AAT1 (CcaHIS019_0209830).
3. L-Aspartate <=> Oxaloacetate. Reaction R00355 (AAT1), as in step 2 of reaction sequence 5.
4. Oxaloacetate <=> Phosphoenolpyruvate. ATP + Oxaloacetate <=> ADP + Phosphoenolpyruvate + CO2 (R00341, EC 4.1.1.49). Catalysed by phosphoenolpyruvate carboxykinase (ATP): PCK1 (CcaHIS019_0305720).

[Further reactions]
  Acetyl-CoA <=> Malonyl-CoA. ATP + Acetyl-CoA + HCO3- <=> ADP + Orthophosphate + Malonyl-CoA (R00742, EC 6.4.1.2). Catalysed by acetyl-CoA carboxylase / biotin carboxylase 1: ACC1 (CcaHIS019_0409970).
  3-Hydroxypropionyl-CoA <=> Propenoyl-CoA. 3-Hydroxypropionyl-CoA <=> Propenoyl-CoA + H2O (R03045, EC 4.2.1.17). Catalysed by enoyl-CoA hydratase: CcaverHIS019_0204610 (CcaHIS019_0204610).
  Succinate <=> Fumarate. Quinone + Succinate <=> Hydroquinone + Fumarate (R02164, EC 1.3.5.1). Catalysed by succinate dehydrogenase (ubiquinone) flavoprotein subunit: SDH1 (CcaHIS019_0206000); succinate dehydrogenase (ubiquinone) iron-sulfur subunit: SDH2 (CcaHIS019_0201140); succinate dehydrogenase (ubiquinone) cytochrome b560 subunit: SDH3 (CcaHIS019_0406930); succinate dehydrogenase (ubiquinone) membrane anchor subunit: SDH4 (CcaHIS019_0508630).
  Fumarate <=> (S)-Malate. (S)-Malate <=> Fumarate + H2O (R01082, EC 4.2.1.2). Catalysed by fumarate hydratase, class II: FUM1 (CcaHIS019_0306410).
  Crotonoyl-CoA <=> (S)-3-Hydroxybutanoyl-CoA. (S)-3-Hydroxybutanoyl-CoA <=> Crotonoyl-CoA + H2O (R03026, EC 4.2.1.17). Catalysed by enoyl-CoA hydratase: CcaverHIS019_0204610.
  (S)-3-Hydroxybutanoyl-CoA <=> Acetoacetyl-CoA. (S)-3-Hydroxybutanoyl-CoA + NAD+ <=> Acetoacetyl-CoA + NADH + H+ (R01975, EC 1.1.1.35). Catalysed by 3-hydroxyacyl-CoA dehydrogenase: CcaverHIS019_0305870 (CcaHIS019_0305870), CcaverHIS019_0309980 (CcaHIS019_0309980), CcaverHIS019_0312380 (CcaHIS019_0312380).
  Acetoacetyl-CoA <=> Acetyl-CoA. 2 Acetyl-CoA <=> CoA + Acetoacetyl-CoA (R00238, EC 2.3.1.9). Catalysed by acetyl-CoA C-acetyltransferase: CcaverHIS019_0703740 (CcaHIS019_0703740).
  Pyruvate <=> Oxaloacetate. ATP + Pyruvate + HCO3- <=> ADP + Orthophosphate + Oxaloacetate (R00344, EC 6.4.1.1). Catalysed by pyruvate carboxylase: PYC1 (CcaHIS019_0502970).
  Oxaloacetate <=> (S)-Malate. (S)-Malate + NAD+ <=> Oxaloacetate + NADH + H+ (R00342, EC 1.1.1.37). Catalysed by malate dehydrogenase: MDH1 (CcaHIS019_0110810), CcaverHIS019_0701750 (CcaHIS019_0701750).
  2-Oxoglutarate <=> Isocitrate. Isocitrate + NADP+ <=> 2-Oxoglutarate + CO2 + NADPH + H+ (R00267, EC 1.1.1.42). Catalysed by isocitrate dehydrogenase: IDP1 (CcaHIS019_0210370).
  Isocitrate <=> cis-Aconitate. Isocitrate <=> cis-Aconitate + H2O (R01900, EC 4.2.1.3). Catalysed by aconitate hydratase: ACO1 (CcaHIS019_0702010).
  cis-Aconitate <=> Citrate. Citrate <=> cis-Aconitate + H2O (R01325, EC 4.2.1.3). Catalysed by aconitate hydratase: ACO1.
  Citrate <=> Acetyl-CoA. ATP + Citrate + CoA <=> ADP + Orthophosphate + Acetyl-CoA + Oxaloacetate (R00352, EC 2.3.3.8). Catalysed by ATP citrate (pro-S)-lyase: acl1 (CcaHIS019_0406500).
  2-Oxoglutarate + Acetyl-CoA <=> (R)-2-Hydroxybutane-1,2,4-tricarboxylate. Acetyl-CoA + H2O + 2-Oxoglutarate <=> (R)-2-Hydroxybutane-1,2,4-tricarboxylate + CoA (R00271, EC 2.3.3.14). Catalysed by homocitrate synthase: LYS21 (CcaHIS019_0703000).
  (R)-2-Hydroxybutane-1,2,4-tricarboxylate <=> (Z)-But-1-ene-1,2,4-tricarboxylate. (R)-2-Hydroxybutane-1,2,4-tricarboxylate <=> (Z)-But-1-ene-1,2,4-tricarboxylate + H2O (R03444, EC 4.2.1.-). Catalysed by homoaconitase: ACO2 (CcaHIS019_0200960).
  (Z)-But-1-ene-1,2,4-tricarboxylate <=> Homoisocitrate. Homoisocitrate <=> (Z)-But-1-ene-1,2,4-tricarboxylate + H2O (R04371, EC 4.2.1.36). Catalysed by homoaconitate hydratase: LYS4 (CcaHIS019_0702660).
  Homoisocitrate <=> 2-Oxoadipate. Homoisocitrate + NAD+ <=> 2-Oxoadipate + CO2 + NADH + H+ (R01934, EC 1.1.1.87). Catalysed by homoisocitrate dehydrogenase: LYS12 (CcaHIS019_0111110).
  Oxaloacetate + Acetyl-CoA <=> Citrate. Citrate + CoA <=> Acetyl-CoA + H2O + Oxaloacetate (R00351, EC 2.3.3.1). Catalysed by citrate synthase: CIT1 (CcaHIS019_0407270).
  Isocitrate <=> Oxalosuccinate. Isocitrate + NADP+ <=> Oxalosuccinate + NADPH + H+ (R01899, EC 1.1.1.42). Catalysed by isocitrate dehydrogenase: IDP1.
  Oxalosuccinate <=> 2-Oxoglutarate. Oxalosuccinate <=> 2-Oxoglutarate + CO2 (R00268, EC 1.1.1.42). Catalysed by isocitrate dehydrogenase: IDP1.
  2-Oxoglutarate <=> L-Glutamate. L-Glutamate + NADP+ + H2O <=> 2-Oxoglutarate + Ammonia + NADPH + H+ (R00248, EC 1.4.1.4). Catalysed by glutamate dehydrogenase (NADP+): GDH3 (CcaHIS019_0507470).
  5-Oxopentanoate <=> Glutarate. 5-Oxopentanoate + NAD+ + H2O <=> Glutarate + NADH + H+ (R02401, EC 1.2.1.20). Catalysed by succinate-semialdehyde dehydrogenase / glutarate-semialdehyde dehydrogenase: CcaverHIS019_0106800 (CcaHIS019_0106800), CcaverHIS019_0410210 (CcaHIS019_0410210).
  Glutaryl-CoA <=> Crotonoyl-CoA. Glutaryl-CoA + Electron-transferring flavoprotein <=> Crotonoyl-CoA + Reduced electron-transferring flavoprotein + CO2 (R02488, EC 1.3.8.6). Catalysed by glutaryl-CoA dehydrogenase: CcaverHIS019_0401010 (CcaHIS019_0401010), CcaverHIS019_0505510 (CcaHIS019_0505510).
  Glycine <=> L-Serine. 5,10-Methylenetetrahydrofolate + Glycine + H2O <=> Tetrahydrofolate + L-Serine (R00945, EC 2.1.2.1). Catalysed by glycine hydroxymethyltransferase: SHM1 (CcaHIS019_0507800).
  L-Serine <=> Hydroxypyruvate. L-Serine + Glyoxylate <=> Hydroxypyruvate + Glycine (R00588, EC 2.6.1.45). Catalysed by alanine-glyoxylate transaminase / serine-glyoxylate transaminase / serine-pyruvate transaminase: CcaverHIS019_0509920 (CcaHIS019_0509920).
  Hydroxypyruvate <=> D-Glycerate. D-Glycerate + NAD+ <=> Hydroxypyruvate + NADH + H+ (R01388, EC 1.1.1.26, 1.1.1.81). Catalysed by glyoxylate reductase: CcaverHIS019_0409310 (CcaHIS019_0409310), CcaverHIS019_0705220 (CcaHIS019_0705220); glyoxylate/hydroxypyruvate reductase: CcaverHIS019_0605050 (CcaHIS019_0605050).
  2-Phospho-D-glycerate <=> Phosphoenolpyruvate. 2-Phospho-D-glycerate <=> Phosphoenolpyruvate + H2O (R00658, EC 4.2.1.11). Catalysed by enolase 1/2/3: ENO1 (CcaHIS019_0302630).
  5-Carboxy-2-pentenoyl-CoA <=> (3S)-3-Hydroxyadipyl-CoA. 5-Carboxy-2-pentenoyl-CoA + H2O <=> (3S)-3-Hydroxyadipyl-CoA (R06942, EC 4.2.1.17). Catalysed by enoyl-CoA hydratase: CcaverHIS019_0204610.
  (3S)-3-Hydroxyadipyl-CoA <=> 3-Oxoadipyl-CoA. (3S)-3-Hydroxyadipyl-CoA + NAD+ <=> 3-Oxoadipyl-CoA + NADH + H+ (R06941, EC 1.1.1.157, 1.1.1.35). Catalysed by 3-hydroxyacyl-CoA dehydrogenase: CcaverHIS019_0305870, CcaverHIS019_0309980, CcaverHIS019_0312380; 3-hydroxybutyryl-CoA dehydrogenase: CcaverHIS019_0305890 (CcaHIS019_0305890), CcaverHIS019_0403160 (CcaHIS019_0403160).
  Pyruvate <=> L-Alanine. L-Alanine + 2-Oxoglutarate <=> Pyruvate + L-Glutamate (R00258, EC 2.6.1.2). Catalysed by alanine transaminase: ALT1 (CcaHIS019_0604540).
  Acetate <=> Acetyl phosphate. ATP + Acetate <=> ADP + Acetyl phosphate (R00315, EC 2.7.2.1). Catalysed by acetate kinase: CcaverHIS019_0604420 (CcaHIS019_0604420).
  Acetate <=> Acetyl-CoA. ATP + Acetate + CoA <=> AMP + Diphosphate + Acetyl-CoA (R00235, EC 6.2.1.1). Catalysed by acetyl-CoA synthetase: ACS2 (CcaHIS019_0510150).
  Formate + Tetrahydrofolate <=> 10-Formyltetrahydrofolate. Tetrahydrofolate + Formate + ATP <=> ADP + Orthophosphate + 10-Formyltetrahydrofolate (R00943, EC 6.3.4.3). Catalysed by methylenetetrahydrofolate dehydrogenase (NADP+) / methenyltetrahydrofolate cyclohydrolase / formyltetrahydrofolate synthetase: ADE3 (CcaHIS019_0508450).
  10-Formyltetrahydrofolate <=> 5,10-Methenyltetrahydrofolate. 5,10-Methenyltetrahydrofolate + H2O <=> 10-Formyltetrahydrofolate + H+ (R01655, EC 3.5.4.9). Catalysed by methylenetetrahydrofolate dehydrogenase (NADP+) / methenyltetrahydrofolate cyclohydrolase / formyltetrahydrofolate synthetase: ADE3.
  5,10-Methenyltetrahydrofolate <=> 5,10-Methylenetetrahydrofolate. 5,10-Methylenetetrahydrofolate + NADP+ <=> 5,10-Methenyltetrahydrofolate + NADPH (R01220, EC 1.5.1.5). Catalysed by methylenetetrahydrofolate dehydrogenase (NADP+) / methenyltetrahydrofolate cyclohydrolase / formyltetrahydrofolate synthetase: ADE3.
  (2R)-3-Sulfolactate <=> 3-Sulfopyruvate. (2R)-3-Sulfolactate + NAD+ <=> 3-Sulfopyruvate + NADH + H+ (R07136, EC 1.1.1.37). Catalysed by malate dehydrogenase: MDH1, CcaverHIS019_0701750.
  D-Galactonate <=> 2-Dehydro-3-deoxy-D-galactonate. D-Galactonate <=> 2-Dehydro-3-deoxy-D-galactonate + H2O (R03033, EC 4.2.1.6). Catalysed by galactonate dehydratase: CcaverHIS019_0210820 (CcaHIS019_0210820).
  L-Aspartate <=> 4-Phospho-L-aspartate. ATP + L-Aspartate <=> ADP + 4-Phospho-L-aspartate (R00480, EC 2.7.2.4). Catalysed by aspartate kinase: HOM3 (CcaHIS019_0201190).
  4-Phospho-L-aspartate <=> L-Aspartate 4-semialdehyde. L-Aspartate 4-semialdehyde + Orthophosphate + NADP+ <=> 4-Phospho-L-aspartate + NADPH + H+ (R02291, EC 1.2.1.11). Catalysed by aspartate-semialdehyde dehydrogenase: HOM2 (CcaHIS019_0104790).
  3-Oxopropanoate <=> Acetyl-CoA. 3-Oxopropanoate + CoA + NAD+ <=> Acetyl-CoA + CO2 + NADH + H+ (R00705, EC 1.2.1.18, 1.2.1.27). Catalysed by malonate-semialdehyde dehydrogenase (acetylating) / methylmalonate-semialdehyde dehydrogenase: CcaverHIS019_0702460 (CcaHIS019_0702460).
  3-Oxopropanoate <=> Acetyl-CoA. 3-Oxopropanoate + CoA + NADP+ <=> Acetyl-CoA + CO2 + NADPH + H+ (R00706, EC 1.2.1.18). Catalysed by malonate-semialdehyde dehydrogenase (acetylating) / methylmalonate-semialdehyde dehydrogenase: CcaverHIS019_0702460.
  D-Fructose 6-phosphate <=> D-Fructose 1,6-bisphosphate. ATP + D-Fructose 6-phosphate <=> ADP + D-Fructose 1,6-bisphosphate (R00756, EC 2.7.1.11). Catalysed by 6-phosphofructokinase 1: PFK1 (CcaHIS019_0608120).
  (S)-Malate <=> Pyruvate + CO2. (S)-Malate + NADP+ <=> Pyruvate + CO2 + NADPH + H+ (R00216, EC 1.1.1.40). Catalysed by malate dehydrogenase (oxaloacetate-decarboxylating)(NADP+): CcaverHIS019_0510910 (CcaHIS019_0510910).
  D-Galacturonate <=> L-Galactonate. L-Galactonate + NADP+ <=> D-Galacturonate + NADPH + H+ (R07676, EC 1.1.1.-). Catalysed by D-galacturonate reductase: CcaverHIS019_0607910 (CcaHIS019_0607910).
  Acetaldehyde <=> Acetate. Acetaldehyde + NAD+ + H2O <=> Acetate + NADH + H+ (R00710, EC 1.2.1.3). Catalysed by aldehyde dehydrogenase (NAD+): CcaverHIS019_0202890 (CcaHIS019_0202890), CcaverHIS019_0209530 (CcaHIS019_0209530), HFD1 (CcaHIS019_0305950), CcaverHIS019_0403610 (CcaHIS019_0403610), CcaverHIS019_0404640 (CcaHIS019_0404640), CcaverHIS019_0700600 (CcaHIS019_0700600); aldehyde dehydrogenase family 7 member A1: CcaverHIS019_0510190 (CcaHIS019_0510190).
  Glycolate <=> Glyoxylate. Glycolate + NADP+ <=> Glyoxylate + NADPH + H+ (R00465, EC 1.1.1.79). Catalysed by glyoxylate/hydroxypyruvate reductase: CcaverHIS019_0605050.
  Glycolate <=> Glyoxylate. Glycolate + Oxygen <=> Glyoxylate + Hydrogen peroxide (R00475, EC 1.1.3.15). Catalysed by (S)-2-hydroxy-acid oxidase: CcaverHIS019_0108860 (CcaHIS019_0108860), CcaverHIS019_0209560 (CcaHIS019_0209560).
  Glycolate <=> Glyoxylate. Glycolate + NAD+ <=> Glyoxylate + NADH + H+ (R00717, EC 1.1.1.26). Catalysed by glyoxylate reductase: CcaverHIS019_0409310, CcaverHIS019_0705220.
  3-Hydroxypropanoate <=> 3-Oxopropanoate. 3-Hydroxypropanoate + NAD+ <=> 3-Oxopropanoate + NADH + H+ (R01608, EC 1.1.1.59). Catalysed by 3-hydroxyisobutyrate/3-hydroxypropionate dehydrogenase: CcaverHIS019_0108550 (CcaHIS019_0108550).
  Succinate <=> Succinyl-CoA. ITP + Succinate + CoA <=> IDP + Orthophosphate + Succinyl-CoA (R00727, EC 6.2.1.4). Catalysed by succinyl-CoA synthetase alpha subunit: LSC1 (CcaHIS019_0102050), CcaverHIS019_0205130 (CcaHIS019_0205130); succinyl-CoA synthetase beta subunit: LSC2 (CcaHIS019_0109260).
  Fumarate + Acetoacetate <=> 4-Fumarylacetoacetate. Acetoacetate + Fumarate <=> 4-Fumarylacetoacetate + H2O (R01364, EC 3.7.1.2). Catalysed by fumarylacetoacetase: CcaverHIS019_0108640 (CcaHIS019_0108640).
  (S)-Malate <=> Glyoxylate. (S)-Malate + CoA <=> Acetyl-CoA + H2O + Glyoxylate (R00472, EC 2.3.3.9). Catalysed by malate synthase: CcaverHIS019_0404060 (CcaHIS019_0404060).
  Pyruvate <=> Phosphoenolpyruvate. ATP + Pyruvate <=> ADP + Phosphoenolpyruvate (R00200, EC 2.7.1.40). Catalysed by pyruvate kinase: PYK1 (CcaHIS019_0203520).
  Pyruvate <=> Acetyl-CoA. Pyruvate + CoA + NAD+ <=> Acetyl-CoA + CO2 + NADH + H+ (R00209, EC 1.2.1.104). Catalysed by pyruvate dehydrogenase E1 component subunit alpha: PDA1 (CcaHIS019_0109730); pyruvate dehydrogenase E1 component subunit beta: PDB1 (CcaHIS019_0201750); dihydrolipoyl dehydrogenase: LPD1 (CcaHIS019_0205900); pyruvate dehydrogenase E2 component (dihydrolipoyllysine-residue acetyltransferase): CcaverHIS019_0301890 (CcaHIS019_0301890).
  Pyruvate + Succinate semialdehyde <=> 2,4-Dihydroxyhept-2-enedioate. Succinate semialdehyde + Pyruvate <=> 2,4-Dihydroxyhept-2-enedioate (R01647, EC 4.1.2.52). Catalysed by 4-hydroxy-2-oxoheptanedioate aldolase: CcaverHIS019_0108850 (CcaHIS019_0108850), CcaverHIS019_0207320 (CcaHIS019_0207320), CcaverHIS019_0209510 (CcaHIS019_0209510).
  Succinate semialdehyde <=> Succinate. Succinate semialdehyde + NAD+ + H2O <=> Succinate + NADH + H+ (R00713, EC 1.2.1.16). Catalysed by succinate-semialdehyde dehydrogenase / glutarate-semialdehyde dehydrogenase: CcaverHIS019_0106800, CcaverHIS019_0410210.
  Succinate semialdehyde <=> Succinate. Succinate semialdehyde + NADP+ + H2O <=> Succinate + NADPH + H+ (R00714, EC 1.2.1.16, 1.2.1.79). Catalysed by succinate-semialdehyde dehydrogenase / glutarate-semialdehyde dehydrogenase: CcaverHIS019_0106800, CcaverHIS019_0410210.
  (S)-3-Hydroxybutanoyl-CoA <=> Acetoacetyl-CoA. (S)-3-Hydroxybutanoyl-CoA + NADP+ <=> Acetoacetyl-CoA + NADPH + H+ (R01976, EC 1.1.1.157). Catalysed by 3-hydroxybutyryl-CoA dehydrogenase: CcaverHIS019_0305890, CcaverHIS019_0403160.
  L-Glutamate <=> L-Glutamine. 2 L-Glutamate + NAD+ <=> L-Glutamine + 2-Oxoglutarate + NADH + H+ (R00093, EC 1.4.1.14). Catalysed by glutamate synthase (NADH): GLT1 (CcaHIS019_0602820).
  L-Glutamate <=> 2-Oxoglutarate. L-Glutamate + NAD+ + H2O <=> 2-Oxoglutarate + Ammonia + NADH + H+ (R00243, EC 1.4.1.2). Catalysed by glutamate dehydrogenase: GDH2 (CcaHIS019_0705880).
  2-Oxoglutarate <=> Succinyl-CoA. 2-Oxoglutarate + CoA + NAD+ <=> Succinyl-CoA + CO2 + NADH + H+ (R08549, EC 1.2.1.105). Catalysed by 2-oxoglutarate dehydrogenase E1 component: KGD1 (CcaHIS019_0508270); dihydrolipoyl dehydrogenase: LPD1; 2-oxoglutarate dehydrogenase E2 component (dihydrolipoamide succinyltransferase): CcaverHIS019_0507890 (CcaHIS019_0507890).
  L-Glutamate <=> 4-Aminobutanoate. L-Glutamate <=> 4-Aminobutanoate + CO2 (R00261, EC 4.1.1.15). Catalysed by glutamate decarboxylase: GAD1 (CcaHIS019_0408150).
  4-Aminobutanoate <=> Succinate semialdehyde. 4-Aminobutanoate + 2-Oxoglutarate <=> Succinate semialdehyde + L-Glutamate (R01648, EC 2.6.1.19). Catalysed by 4-aminobutyrate aminotransferase: CcaverHIS019_0401140 (CcaHIS019_0401140); 4-aminobutyrate aminotransferase / (S)-3-amino-2-methylpropionate transaminase: UGA1 (CcaHIS019_0209780).
  L-Glutamate <=> L-Glutamyl-tRNA(Glu). tRNA(Glu) + L-Glutamate + ATP <=> L-Glutamyl-tRNA(Glu) + Diphosphate + AMP (R05578, EC 6.1.1.17). Catalysed by glutamyl-tRNA synthetase: MSE1 (CcaHIS019_0104030), CcaverHIS019_0501420 (CcaHIS019_0501420), GUS1 (CcaHIS019_0503280).
  (S)-4-Amino-5-oxopentanoate <=> 5-Aminolevulinate. 5-Aminolevulinate <=> (S)-4-Amino-5-oxopentanoate (R02272, EC 5.4.3.8). Catalysed by glutamate-1-semialdehyde 2,1-aminomutase: CcaverHIS019_0702120 (CcaHIS019_0702120).
  5-Aminolevulinate <=> Porphobilinogen. 2 5-Aminolevulinate <=> Porphobilinogen + 2 H2O (R00036, EC 4.2.1.24). Catalysed by porphobilinogen synthase: HEM2 (CcaHIS019_0509660).
  Porphobilinogen <=> Hydroxymethylbilane. 4 Porphobilinogen + H2O <=> Hydroxymethylbilane + 4 Ammonia (R00084, EC 2.5.1.61). Catalysed by hydroxymethylbilane synthase: HEM3 (CcaHIS019_0407820).
  Hydroxymethylbilane <=> Uroporphyrinogen III. Hydroxymethylbilane <=> Uroporphyrinogen III + H2O (R03165, EC 4.2.1.75). Catalysed by uroporphyrinogen-III synthase: HEM4 (CcaHIS019_0112350).
  Uroporphyrinogen III <=> Precorrin 2. 2 S-Adenosyl-L-methionine + Uroporphyrinogen III <=> 2 S-Adenosyl-L-homocysteine + Precorrin 2 (R03194, EC 2.1.1.107). Catalysed by uroporphyrin-III C-methyltransferase: MET1 (CcaHIS019_0204950).
  Precorrin 2 <=> Sirohydrochlorin. Precorrin 2 + NAD+ <=> Sirohydrochlorin + NADH + H+ (R03947, EC 1.3.1.76). Catalysed by precorrin-2 dehydrogenase / sirohydrochlorin ferrochelatase: MET8 (CcaHIS019_0211480).
  Isocitrate <=> Glyoxylate. Isocitrate <=> Succinate + Glyoxylate (R00479, EC 4.1.3.1). Catalysed by isocitrate/methylisocitrate lyase: ICL1 (CcaHIS019_0603610).
  Isocitrate <=> 2-Oxoglutarate. Isocitrate + NAD+ <=> 2-Oxoglutarate + CO2 + NADH + H+ (R00709, EC 1.1.1.41). Catalysed by isocitrate dehydrogenase (NAD+): IDH1 (CcaHIS019_0106080), IDH2 (CcaHIS019_0202130).
  3-Phospho-D-glycerate <=> 3-Phosphonooxypyruvate. 3-Phospho-D-glycerate + NAD+ <=> 3-Phosphonooxypyruvate + NADH + H+ (R01513, EC 1.1.1.95). Catalysed by D-3-phosphoglycerate dehydrogenase / 2-oxoglutarate reductase: SER33 (CcaHIS019_0101400), serA (CcaHIS019_0307490).
  D-Fructose 6-phosphate <=> D-Erythrose 4-phosphate. D-Fructose 6-phosphate + Orthophosphate <=> Acetyl phosphate + D-Erythrose 4-phosphate + H2O (R00761, EC 4.1.2.22). Catalysed by xylulose-5-phosphate/fructose-6-phosphate phosphoketolase: CcaverHIS019_0400750 (CcaHIS019_0400750).
  D-Ribose 5-phosphate <=> 5-Phospho-alpha-D-ribose 1-diphosphate. ATP + D-Ribose 5-phosphate <=> AMP + 5-Phospho-alpha-D-ribose 1-diphosphate (R01049, EC 2.7.6.1). Catalysed by ribose-phosphate pyrophosphokinase: PRS4 (CcaHIS019_0103300), CcaverHIS019_0310740 (CcaHIS019_0310740).

Name of this pathway: Microbial metabolism in diverse environments - Cutaneotrichosporon cavernicola
KEGG pathway ccac01120
Class: Pathway map
